Clostridium_innocuum_HFG2 (aitorres2/Analysis-of-Metabolic-Interactions-in-a-Synthetic-Consortium-Including-Butyrogenic-Gut-Microbes): peptidoglycan maturation (meso-diaminopimelate containing)
Organism: [Clostridium] innocuum
5 reactions and 6 genes.

reaction | equation | compartment | EC | gene rule | PMID
murein D,D-carboxypeptidase (murein5p5p) (periplasm) | H2O + two linked disacharide pentapeptide murein units (uncrosslinked, middle of chain) <=> D-Alanine + two linked disacharide pentapeptide and tetrapeptide murein units (uncrosslinked, middle of chain) | cytosol | 3.4.16.4 | contig_23_10775_9009 or contig_26_22600_20441 or contig_26_20376_18214 or contig_26_10725_8914 or contig_3_136304_138094 or contig_58_119183_117339 | -
murein D,D-carboxypeptidase (murein5px4p) (periplasm) | D-Alanine + two disacharide linked murein units, tetrapeptide corsslinked tetrapeptide (A2pm->D-ala) (middle of chain) => H2O + two disacharide linked murein units, pentapeptide crosslinked tetrapeptide (A2pm->D-ala) (middle of chain) | cytosol | 3.4.16.4 | contig_23_10775_9009 or contig_26_22600_20441 or contig_26_20376_18214 or contig_26_10725_8914 or contig_3_136304_138094 or contig_58_119183_117339 | -
murein D,D-carboxypeptidase (murein5px4px4p) (periplasm) | D-Alanine + three disacharide linked murein units (tetrapeptide crosslinked tetrapeptide (A2pm->D-ala) & tetrapeptide corsslinked tetrapeptide (A2pm->D-ala)) (middle of chain) => H2O + three disacharide linked murein units (pentapeptide crosslinked tetrapeptide (A2pm->D-ala) tetrapeptide corsslinked tetrapeptide (A2pm->D-ala)) (middle of chain) | cytosol | 3.4.16.4 | contig_23_10775_9009 or contig_26_22600_20441 or contig_26_20376_18214 or contig_26_10725_8914 or contig_3_136304_138094 or contig_58_119183_117339 | -
murein D,D-carboxypeptidase (murein5p4p) (periplasm) | H2O + two linked disacharide pentapeptide and tetrapeptide murein units (uncrosslinked, middle of chain) <=> D-Alanine + two linked disacharide tetrapeptide murein units (uncrosslinked, middle of chain) | cytosol | 3.4.16.4 | contig_23_10775_9009 or contig_26_22600_20441 or contig_26_20376_18214 or contig_26_10725_8914 or contig_3_136304_138094 or contig_58_119183_117339 | -
murein D,D-carboxypeptidase (murein5p3p) (periplasm) | H2O + two linked disacharide pentapeptide and tripeptide murein units (uncrosslinked, middle of chain) <=> D-Alanine + two linked disacharide tetrapeptide and tripeptide murein units (uncrosslinked, middle of chain) | cytosol | 3.4.16.4 | contig_23_10775_9009 or contig_26_22600_20441 or contig_26_20376_18214 or contig_26_10725_8914 or contig_3_136304_138094 or contig_58_119183_117339 | -

Genes: contig_23_10775_9009, contig_26_22600_20441, contig_26_20376_18214, contig_26_10725_8914, contig_3_136304_138094, contig_58_119183_117339